Alanine, aspartate and glutamate metabolism in Escherichia coli (strain K12 / MC4100 / BW2952)
Subsystem of Path2Models BMID000000140983, a genome-scale metabolic model of Escherichia coli (strain K12 / MC4100 / BW2952). It holds 32 reactions and 65 genes.
The model assigns no subsystems; reactions are grouped by the KEGG pathway of their KEGG reaction, so a group may be only a fragment of its pathway. Arrows are two-way because the pipeline did not curate directions.

reaction | equation | compartment | EC | gene rule | PMID
MNXR55597_i: 5-phosphoribosylamine:diphosphate phospho-alpha-D-ribosyltransferase (glutamate-amidating) | H2O + L-glutamine zwitterion + 5-phosphoribosyl diphosphate <-> diphosphate(3-) + 5-phosphonato-D-ribosylaminium(1-) + L-glutamate | intracellular | 2.4.2.14 | BWG_2086 or MetaCyc_GI18_2156_MONOMER | -
MNXR33037_i: hydrogen-carbonate:L-glutamine amido-ligase (ADP-forming, carbamate-phosphorylating) | H2O + 2 ATP + L-glutamine zwitterion + bicarbonate <-> 2 H(+) + carbamoyl phosphate(2-) + 2 ADP + L-glutamate + phosphate | intracellular | 6.3.5.5 | BWG_0030 or BWG_0031 or MetaCyc_GI18_32_MONOMER or MetaCyc_GI18_33_MONOMER | -
MNXR856_i: carbamoyl-phosphate:L-aspartate carbamoyltransferase | H(+) + N-carbamoyl-L-aspartate(2-) + phosphate <-> carbamoyl phosphate(2-) + L-aspartate(1-) | intracellular | 2.1.3.2 | BWG_3952 or BWG_3953 or MetaCyc_GI18_2700_MONOMER or MetaCyc_GI18_4119_MONOMER or MetaCyc_GI18_4120_MONOMER | -
MNXR54990_i: IMP:L-aspartate ligase (GDP-forming) | H(+) + IMP(2-) + L-aspartate(1-) + GTP <-> 2 H(+) + GDP(2-) + N(6)-(1,2-dicarboxylatoethyl)-AMP(4-) + phosphate | intracellular | 6.3.4.4 | BWG_3889 or MetaCyc_GI18_4056_MONOMER | -
MNXR514_i: N6-(1,2-dicarboxyethyl)AMP AMP-lyase (fumarate-forming) | AMP + fumarate(2-) <-> N(6)-(1,2-dicarboxylatoethyl)-AMP(4-) | intracellular | 4.3.2.2 | BWG_0979 or MetaCyc_GI18_1016_MONOMER | -
MNXR844_i: L-aspartate:ammonia ligase (AMP-forming) | H(+) + diphosphate(3-) + AMP + L-asparagine zwitterion <-> NH4(+) + ATP + L-aspartate(1-) | intracellular | 6.3.1.1, 6.3.5.4 | BWG_3435 or BWG_0534 or BWG_1580 or BWG_2679 or MetaCyc_GI18_557_MONOMER or MetaCyc_GI18_3566_MONOMER | -
MNXR33036_i: L-aspartate:L-glutamine amido-ligase (AMP-forming) | H2O + ATP + L-glutamine zwitterion + L-aspartate(1-) <-> H(+) + diphosphate(3-) + AMP + L-asparagine zwitterion + L-glutamate | intracellular | 6.3.5.4 | BWG_0534 or BWG_1580 or BWG_2679 or BWG_3435 or BWG_2914 or BWG_2915 or MetaCyc_GI18_557_MONOMER or MetaCyc_GI18_3566_MONOMER | -
MNXR842_i: L-Asparagine amidohydrolase | NH4(+) + L-aspartate(1-) <-> L-asparagine zwitterion + H2O | intracellular | 3.5.1.1, 3.5.1.38, 3.5.5.4 | BWG_1580 or BWG_2679 or BWG_0534 or BWG_3435 or MetaCyc_GI18_713_MONOMER or MetaCyc_GI18_1630_MONOMER or MetaCyc_GI18_2786_MONOMER | -
MNXR32641_i: L-Aspartate:2-oxoglutarate aminotransferase | oxaloacetate + L-glutamate <-> 2-oxoglutarate + L-aspartate(1-) | intracellular | 2.6.1.1 | BWG_0780 or BWG_2064 or MetaCyc_GI18_2134_MONOMER | -
MNXR32635_i: L-Alanine:2-oxoglutarate aminotransferase | pyruvate + L-glutamate <-> 2-oxoglutarate + L-alanine zwitterion | intracellular | 2.6.1.2 | BWG_2064 or BWG_0780 | -
MNXR31609_i: L-Glutamate:NADP+ oxidoreductase (transaminating) | H(+) + 2-oxoglutarate + L-glutamine zwitterion + NADPH <-> NADP(+) + 2 L-glutamate | intracellular | 1.4.1.13 | BWG_2914 or BWG_2915 or BWG_0780 or BWG_1574 or BWG_0534 or MetaCyc_GI18_3031_MONOMER or MetaCyc_GI18_3032_MONOMER | -
MNXR31608_i: L-glutamate:NAD+ oxidoreductase (transaminating) | H(+) + NADH(2-) + 2-oxoglutarate + L-glutamine zwitterion <-> NAD(+) + 2 L-glutamate | intracellular | 1.4.1.14 | BWG_2914 or BWG_2915 or BWG_0780 or BWG_1574 or BWG_0534 or MetaCyc_GI18_3031_MONOMER or MetaCyc_GI18_3032_MONOMER | -
MNXR33333_i: L-Glutamate:NADP+ oxidoreductase (deaminating) | H2O + NADP(+) + L-glutamate <-> H(+) + NH4(+) + 2-oxoglutarate + NADPH | intracellular | 1.4.1.13, 1.4.1.2, 1.4.1.3, 1.4.1.4 | BWG_1574 or BWG_0780 or BWG_2914 or BWG_2915 or MetaCyc_GI18_1624_MONOMER or MetaCyc_GI18_3031_MONOMER or MetaCyc_GI18_3032_MONOMER | -
MNXR30569_i: 4-aminobutanoate:2-oxoglutarate aminotransferase | 4-oxobutanoate + L-glutamate <-> 4-aminobutanoate + 2-oxoglutarate | intracellular | 2.6.1.19 | BWG_1134 or BWG_2405 or MetaCyc_GI18_1177_MONOMER or MetaCyc_GI18_2495_MONOMER | -
MNXR31600_i: L-glutamate 1-carboxy-lyase (4-aminobutanoate-forming) | H(+) + L-glutamate <-> CO(2) + 4-aminobutanoate | intracellular | 4.1.1.15, 4.1.1.19 | BWG_1314 or BWG_3206 or MetaCyc_GI18_1359_MONOMER or MetaCyc_GI18_3332_MONOMER | -
MNXR22781_i: 4-aminobutyrate transaminase (pyruvate dependent) | 4-oxobutanoate + L-alanine zwitterion <-> 4-aminobutanoate + pyruvate | intracellular | 2.6.1.-, 2.6.1.96 | BWG_1134 or BWG_2405 | -
MNXR574_i: L-Alanine:glyoxylate aminotransferase | pyruvate + glycine <-> L-alanine zwitterion + glyoxylate | intracellular | 2.6.1.44 | BWG_2064 | -
MNXR621_i: L-Alanine:NAD+ oxidoreductase (deaminating) | H2O + L-alanine zwitterion + NAD(+) <-> H(+) + NADH(2-) + NH4(+) + pyruvate | intracellular | 1.4.1.1 | BWG_2064 | -
MNXR4909_i: Succinate-semialdehyde:NAD+ oxidoreductase | 2 H(+) + NADH(2-) + succinate(2-) <-> 4-oxobutanoate + H2O + NAD(+) | intracellular | 1.2.1.16, 1.2.1.24 | BWG_2404 | -
MNXR32068_i: (S)-1-pyrroline-5-carboxylate:NAD+ oxidoreductase | 2 H2O + (S)-1-pyrroline-5-carboxylate + NAD(+) <-> H(+) + NADH(2-) + L-glutamate | intracellular | 1.5.1.-, 1.5.1.12 | BWG_0868 | -
MNXR32767_i: L-Glutamate:ammonia ligase (ADP-forming) | H(+) + L-glutamine zwitterion + ADP + phosphate <-> NH4(+) + ATP + L-glutamate | intracellular | 6.3.1.2 | BWG_3540 or BWG_0366 or BWG_1343 or MetaCyc_GI18_3688_MONOMER | -
MNXR32746_i: L-Glutamine amidohydrolase | H2O + L-glutamine zwitterion <-> NH4(+) + L-glutamate | intracellular | 1.4.1.13, 1.4.7.1, 3.5.1.2, 3.5.1.38, 4.3.3.6, 6.3.5.4, 6.3.5.5 | BWG_0366 or BWG_1343 or BWG_3540 or MetaCyc_GI18_32_MONOMER or MetaCyc_GI18_33_MONOMER or MetaCyc_GI18_380_MONOMER or MetaCyc_GI18_557_MONOMER or MetaCyc_GI18_1388_MONOMER or MetaCyc_GI18_3031_MONOMER or MetaCyc_GI18_3032_MONOMER or MetaCyc_GI18_3566_MONOMER | -
MNXR32829_i: (S)-1-pyrroline-5-carboxylate:NADP+ oxidoreductase | 2 H2O + (S)-1-pyrroline-5-carboxylate + NADP(+) <-> H(+) + NADPH + L-glutamate | intracellular | 1.5.1.12 | BWG_0868 or MetaCyc_GI18_903_MONOMER | -
MNXR37162_i: L-glutamine:D-fructose-6-phosphate isomerase (deaminating) | L-glutamine zwitterion + beta-D-fructofuranose 6-phosphate(2-) <-> 2-ammonio-2-deoxy-D-glucopyranose 6-phosphate(1-) + L-glutamate | intracellular | 2.6.1.16 | BWG_3420 or BWG_0538 or BWG_0968 or MetaCyc_GI18_3551_MONOMER | -
MNXR32818_i: L-glutamate:NAD+ oxidoreductase (deaminating) | H2O + NAD(+) + L-glutamate <-> H(+) + NADH(2-) + NH4(+) + 2-oxoglutarate | intracellular | 1.4.1.2, 1.4.1.3, 1.4.1.4 | BWG_1574 or BWG_0780 or BWG_2914 or BWG_2915 | -
MNXR863_i: L-Aspartic acid:oxygen oxidoreductase (deaminating) | H2O + dioxygen + L-aspartate(1-) <-> NH4(+) + hydrogen peroxide + oxaloacetate | intracellular | 1.4.3.15, 1.4.3.16, 1.4.3.2 | BWG_2338 | -
MNXR869_i: L-Aspartate ammonia-lyase | NH4(+) + fumarate(2-) <-> L-aspartate(1-) | intracellular | 3.5.1.38, 4.3.1.1 | BWG_3852 or MetaCyc_GI18_4016_MONOMER | -
MNXR783_i: L-Citrulline:L-aspartate ligase (AMP-forming) | H(+) + diphosphate(3-) + AMP + (N(omega)-L-arginino)succinate(1-) <-> L-citrulline zwitterion + ATP + L-aspartate(1-) | intracellular | 6.3.4.5 | BWG_2875 or MetaCyc_GI18_2990_MONOMER | -
MNXR14595_i: L-alanine:oxaloacetate aminotransferase | pyruvate + L-aspartate(1-) <-> L-alanine zwitterion + oxaloacetate | intracellular | 2.6.1.12 | BWG_2064 | -
MNXR6370_i: Carbon-dioxide:ammonia ligase (ADP-forming,carbamate-phosphorylating) | 3 H(+) + carbamoyl phosphate(2-) + 2 ADP + phosphate <-> CO(2) + NH4(+) + H2O + 2 ATP | intracellular | 6.3.4.16 | BWG_0396 or BWG_2600 or MetaCyc_GI18_32_MONOMER or MetaCyc_GI18_33_MONOMER | -
MNXR4910_i: Succinate-semialdehyde:NADP+ oxidoreductase | 2 H(+) + succinate(2-) + NADPH <-> 4-oxobutanoate + H2O + NADP(+) | intracellular | 1.2.1.16, 1.2.1.79 | BWG_2404 or MetaCyc_GI18_1389_MONOMER or MetaCyc_GI18_2494_MONOMER | -
MNXR782_i: 2-(Nomega-L-arginino)succinate arginine-lyase (fumarate-forming) | L-argininium(1+) + fumarate(2-) <-> (N(omega)-L-arginino)succinate(1-) | intracellular | 4.3.2.1 | BWG_3628 or MetaCyc_GI18_3776_MONOMER | -

Genes: BWG_2086, MetaCyc_GI18_2156_MONOMER, BWG_0979, MetaCyc_GI18_1016_MONOMER, BWG_3889, MetaCyc_GI18_4056_MONOMER, BWG_0030, BWG_0031, MetaCyc_GI18_32_MONOMER, MetaCyc_GI18_33_MONOMER, BWG_3952, BWG_3953, MetaCyc_GI18_2700_MONOMER, MetaCyc_GI18_4119_MONOMER, MetaCyc_GI18_4120_MONOMER, BWG_3435, BWG_0534, BWG_1580, BWG_2679, MetaCyc_GI18_557_MONOMER, MetaCyc_GI18_3566_MONOMER, BWG_2914, BWG_2915, MetaCyc_GI18_713_MONOMER, MetaCyc_GI18_1630_MONOMER, MetaCyc_GI18_2786_MONOMER, BWG_2338, BWG_0780, BWG_2064, MetaCyc_GI18_2134_MONOMER, BWG_2875, MetaCyc_GI18_2990_MONOMER, BWG_3852, MetaCyc_GI18_4016_MONOMER, BWG_3628, MetaCyc_GI18_3776_MONOMER, BWG_2404, MetaCyc_GI18_1389_MONOMER, MetaCyc_GI18_2494_MONOMER, BWG_1574, MetaCyc_GI18_3031_MONOMER, MetaCyc_GI18_3032_MONOMER, MetaCyc_GI18_1624_MONOMER, BWG_1134, BWG_2405, MetaCyc_GI18_1177_MONOMER, MetaCyc_GI18_2495_MONOMER, BWG_1314, BWG_3206, MetaCyc_GI18_1359_MONOMER, MetaCyc_GI18_3332_MONOMER, BWG_3540, BWG_0366, BWG_1343, MetaCyc_GI18_3688_MONOMER, MetaCyc_GI18_380_MONOMER, MetaCyc_GI18_1388_MONOMER, BWG_0868, MetaCyc_GI18_903_MONOMER, BWG_3420, BWG_0538, BWG_0968, MetaCyc_GI18_3551_MONOMER, BWG_0396, BWG_2600